SRR9206397.asm1 (Gibbons-Lab/2021_microbiome_course_data): Transport, Outer Membrane Porin
Organism: an organism or community that the file does not name
112 reactions and 7 genes.
The model file names no subsystems; reactions are grouped by the subsystem or pathway that their identifiers have in BiGG, VMH, KEGG or MetaCyc, so a group may be only a fragment of its pathway.

1. 23cAMP transport via diffusion (extracellular to periplasm)
   2',3'-Cyclic AMP [extracellular space] <=> 2',3'-Cyclic AMP [periplasm]

2. 23cCMP transport via diffusion (extracellular to periplasm)
   2',3'-Cyclic CMP [extracellular space] <=> 2',3'-Cyclic CMP [periplasm]

3. 23cGMP transport via diffusion (extracellular to periplasm)
   2',3'-Cyclic GMP [extracellular space] <=> 2',3'-Cyclic GMP [periplasm]

4. 23cUMP transport via diffusion (extracellular to periplasm)
   2',3'-Cyclic UMP [extracellular space] <=> 2',3'-Cyclic UMP [periplasm]

5. LalaDgluMdapDala (pentapeptide) transport via diffusion (extracellular to periplasm)
   L-alanine-D-glutamate-meso-2,6-diaminoheptanedioate-D-alanine [extracellular space] <=> L-alanine-D-glutamate-meso-2,6-diaminoheptanedioate-D-alanine [periplasm]

6. Acetate transport via diffusion (extracellular to periplasm)
   Acetate [extracellular space] <=> Acetate [periplasm]
   Genes: k141_138_38

7. Adenine transport via diffusion (extracellular to periplasm)
   Adenine [extracellular space] <=> Adenine [periplasm]

8. L-alanine transport via diffusion (extracellular to periplasm)
   L-Alanine [extracellular space] <=> L-Alanine [periplasm]

9. GlcNAc-anhMurNAc transport via diffusion (extracellular to periplasm)
   N-Acetyl-D-glucosamine(anhydrous)N-Acetylmuramic acid [extracellular space] <=> N-Acetyl-D-glucosamine(anhydrous)N-Acetylmuramic acid [periplasm]

10. L-arginine transport via diffusion (extracellular to periplasm)
   L-Arginine [extracellular space] <=> L-Arginine [periplasm]

11. L-asparagine transport via diffusion (extracellular to periplasm)
   L-Asparagine [extracellular space] <=> L-Asparagine [periplasm]

12. Arsenite transport via diffusion (extracellular to periplasm)
   Arsenite [extracellular space] <=> Arsenite [periplasm]

13. Butyrate transport via diffusion (extracellular to periplasm)
   Butyrate (n-C4:0) [extracellular space] <=> Butyrate (n-C4:0) [periplasm]
   Genes: k141_138_38

14. Calcium (Ca+2) transport via diffusion (extracellular to periplasm), EC 3.6.3.8
   Calcium [extracellular space] <=> Calcium [periplasm]
   Genes: k141_138_38

15. Cadmium (Cd+2) transport via diffusion (extracellular to periplasm)
   Cadmium [extracellular space] <=> Cadmium [periplasm]
   Genes: k141_138_38

16. Choline transport via diffusion (extracellular to periplasm)
   Choline [extracellular space] <=> Choline [periplasm]

17. Cellobiose transport transport via diffusion extracellular to periplasm
   Cellobiose [extracellular space] <=> Cellobiose [periplasm]

18. Chloride (Cl-1) transport via diffusion (extracellular to periplasm)
   Chloride [extracellular space] <=> Chloride [periplasm]
   Genes: k141_138_38

19. Chloramphenicol transport via diffusion (extracellular to periplasm)
   Chloramphenicol [extracellular space] <=> Chloramphenicol [periplasm]

20. CO2 transport via diffusion (extracellular to periplasm)
   CO2 [extracellular space] <=> CO2 [periplasm]
   Genes: k141_138_38 (can also be spontaneous)

21. Cobalt (Co+2) transport via diffusion (extracellular to periplasm)
   Co2+ [extracellular space] <=> Co2+ [periplasm]
   Genes: k141_138_38

22. L-carnitine transport via diffusion (extracellular to periplasm)
   L-Carnitine [extracellular space] <=> L-Carnitine [periplasm]

23. Copper (Cu+2) transport via diffusion (extracellular to periplasm)
   Copper [extracellular space] <=> Copper [periplasm]
   Genes: k141_138_38

24. D-Alanine transport via diffusion (extracellular to periplasm)
   D-Alanine [extracellular space] <=> D-Alanine [periplasm]

25. DAMP transport via diffusion (extracellular to periplasm)
   DAMP [extracellular space] <=> DAMP [periplasm]

26. 1,5-Diaminopentane transport via diffusion (extracellular to periplasm)
   1,5-Diaminopentane [extracellular space] <=> 1,5-Diaminopentane [periplasm]

27. Decanoate transport via diffusion (extracellular to periplasm)
   Decanoate (n-C10:0) [extracellular space] <=> Decanoate (n-C10:0) [periplasm]

28. DCMP transport via diffusion (extracellular to periplasm)
   DCMP [extracellular space] <=> DCMP [periplasm]

29. DGMP transport via diffusion (extracellular to periplasm)
   DGMP [extracellular space] <=> DGMP [periplasm]

30. DIMP transport via diffusion (extracellular to periplasm)
   DIMP C10H12N4O7P [extracellular space] <=> DIMP C10H12N4O7P [periplasm]

31. Doxorubicin transport via diffusion (extracellular to periplasm)
   Doxorubicin [extracellular space] <=> Doxorubicin [periplasm]

32. Deoxyribose transport via diffusion extracellular to periplasm
   Deoxyribose [extracellular space] <=> Deoxyribose [periplasm]

33. DTMP transport via diffusion (extracellular to periplasm)
   DTMP [extracellular space] <=> DTMP [periplasm]

34. DUMP transport via diffusion (extracellular to periplasm)
   DUMP [extracellular space] <=> DUMP [periplasm]

35. D-lactate transport via diffusion (extracellular to periplasm)
   D-Lactate [extracellular space] <=> D-Lactate [periplasm]

36. Ethanol transport via diffusion (extracellular to periplasm)
   Ethanol [extracellular space] <=> Ethanol [periplasm]
   Genes: k141_138_38

37. Iron (II) transport via diffusion (extracellular to periplasm)
   Fe2+ [extracellular space] <=> Fe2+ [periplasm]
   Genes: k141_138_38 or k141_90_23

38. Iron (III) transport via diffusion (extracellular to periplasm)
   Iron (Fe3+) [extracellular space] <=> Iron (Fe3+) [periplasm]
   Genes: k141_138_38

39. Formate transport via diffusion (extracellular to periplasm)
   Formate [extracellular space] <=> Formate [periplasm]
   Genes: k141_138_38

40. D-fructose transport via diffusion (extracellular to periplasm)
   D-Fructose [extracellular space] <=> D-Fructose [periplasm]

41. L-fucose transport via diffusion (extracellular to periplasm)
   L-Fucose [extracellular space] <=> L-Fucose [periplasm]

42. Fusidic acid transport via diffusion (extracellular to periplasm)
   Fusidic acid [extracellular space] <=> Fusidic acid [periplasm]

43. Beta D-galactose transport via diffusion (extracellular to periplasm)
   Beta D-Galactose [extracellular space] <=> Beta D-Galactose [periplasm]

44. D-galacturonate transport via diffusion (extracellular to periplasm)
   D-Galacturonate [extracellular space] <=> D-Galacturonate [periplasm]
   Genes: k141_138_38

45. D-galactose transport via diffusion (extracellular to periplasm)
   D-Galactose [extracellular space] <=> D-Galactose [periplasm]

46. D-glucuronat transport via diffusion (extracellular to periplasm)
   D-Glucuronate [extracellular space] <=> D-Glucuronate [periplasm]
   Genes: k141_138_38

47. L-glutamine transport via diffusion (extracellular to periplasm)
   L-Glutamine [extracellular space] <=> L-Glutamine [periplasm]

48. L-glutamate transport via diffusion (extracellular to periplasm)
   L-Glutamate [extracellular space] <=> L-Glutamate [periplasm]

49. Glycine betaine transport via diffusion (extracellular to periplasm)
   Glycine betaine [extracellular space] <=> Glycine betaine [periplasm]

50. Glycolate transport via diffusion (extracellular to periplasm)
   Glycolate [extracellular space] <=> Glycolate [periplasm]

51. Glycerol transport via diffusion (extracellular to periplasm)
   Glycerol [extracellular space] <=> Glycerol [periplasm]
   Genes: k141_138_38

52. Hydrogen peroxide transport via diffusion (external)
   Hydrogen peroxide [extracellular space] <=> Hydrogen peroxide [periplasm]
   Genes: none (spontaneous)

53. H2O transport via diffusion (extracellular to periplasm)
   H2O [extracellular space] <=> H2O [periplasm]
   Genes: k141_138_38 (can also be spontaneous)

54. H2s transport via diffusion (extracellular to periplasm)
   Hydrogen sulfide [extracellular space] <=> Hydrogen sulfide [periplasm]

55. Hydrogen transport via diffusion (extracellular to periplasm)
   Hydrogen [extracellular space] <=> Hydrogen [periplasm]
   Genes: k141_138_38 or (k141_115_26 and k141_115_28)

56. L-histidine transport via diffusion (extracellular to periplasm)
   L-Histidine [extracellular space] <=> L-Histidine [periplasm]

57. Hexanoate transport via diffusion (extracellular to periplasm)
   Hexanoate (n-C6:0) [extracellular space] <=> Hexanoate (n-C6:0) [periplasm]

58. Hypoxanthine transport via diffusion (extracellular to periplasm)
   Hypoxanthine [extracellular space] <=> Hypoxanthine [periplasm]
   Genes: k141_138_38

59. Proton transport via diffusion (extracellular to periplasm)
   H+ [extracellular space] <=> H+ [periplasm]
   Genes: k141_138_38

60. L-isoleucine transport via diffusion (extracellular to periplasm)
   L-Isoleucine [extracellular space] <=> L-Isoleucine [periplasm]
   Genes: k141_138_38

61. IMP transport via diffusion (extracellular to periplasm)
   IMP [extracellular space] <=> IMP [periplasm]

62. Indole transport via diffusion (extracellular to periplasm)
   Indole [extracellular space] <=> Indole [periplasm]

63. Potassium transport via diffusion (extracellular to periplasm)
   Potassium [extracellular space] <=> Potassium [periplasm]
   Genes: k141_138_38

64. L-alanyl-D-glutamate transport via diffusion (extracellular to periplasm)
   L-alanine-D-glutamate [extracellular space] <=> L-alanine-D-glutamate [periplasm]

65. L-alanyl-L-glutamate transport via diffusion (extracellular to periplasm)
   L-alanine-L-glutamate [extracellular space] <=> L-alanine-L-glutamate [periplasm]

66. L-leucine transport via diffusion (extracellular to periplasm)
   L-Leucine [extracellular space] <=> L-Leucine [periplasm]
   Genes: k141_138_38

67. L-lysine transport via diffusion (extracellular to periplasm)
   L-Lysine [extracellular space] <=> L-Lysine [periplasm]
   Genes: k141_138_38

68. L-Lyxose transport via diffusion (extracellular to periplasm)
   L-Lyxose [extracellular space] <=> L-Lyxose [periplasm]

69. L-lactate transport via diffusion (extracellular to periplasm)
   L-Lactate [extracellular space] <=> L-Lactate [periplasm]

70. D-mannose transport via diffusion (extracellular to periplasm)
   D-Mannose [extracellular space] <=> D-Mannose [periplasm]

71. Methanol transport via diffusion (extracellular to periplasm)
   Methanol [extracellular space] <=> Methanol [periplasm]
   Genes: k141_138_38 (can also be spontaneous)

72. L-methionine transport via diffusion (extracellular to periplasm)
   L-Methionine [extracellular space] <=> L-Methionine [periplasm]

73. Magnesium (Mg+2) transport via diffusion (extracellular to periplasm)
   Magnesium [extracellular space] <=> Magnesium [periplasm]
   Genes: k141_138_38 or k141_29_23

74. Manganese (Mn+2) transport via diffusion (extracellular to periplasm)
   Manganese [extracellular space] <=> Manganese [periplasm]
   Genes: k141_138_38

75. Molybdate transport via diffusion (extracellular to periplasm)
   Molybdate [extracellular space] <=> Molybdate [periplasm]
   Genes: k141_138_38

76. Methanesulfonate transport via diffusion (extracellular to periplasm)
   Methanesulfonate [extracellular space] <=> Methanesulfonate [periplasm]
   Genes: k141_138_38

77. Sodium transport via diffusion (extracellular to periplasm)
   Sodium [extracellular space] <=> Sodium [periplasm]
   Genes: k141_138_38

78. Ammonia transport via diffusion (extracellular to periplasm)
   Ammonium [extracellular space] <=> Ammonium [periplasm]
   Genes: k141_138_38 (can also be spontaneous)

79. Nickel transport via diffusion (extracellular to periplasm)
   Nickel [extracellular space] <=> Nickel [periplasm]
   Genes: k141_138_38

80. Nitrite transport via diffusion (extracellular to periplasm)
   Nitrite [extracellular space] <=> Nitrite [periplasm]
   Genes: k141_138_38

81. Nitrate transport via diffusion (extracellular to periplasm)
   Nitrate [extracellular space] <=> Nitrate [periplasm]
   Genes: k141_138_38

82. Oxygen transport via diffusion (extracellular to periplasm)
   O2 [extracellular space] <=> O2 [periplasm]
   Genes: none (spontaneous)

83. Octanoate transport via diffusion (extracellular to periplasm)
   Octanoate (n-C8:0) [extracellular space] <=> Octanoate (n-C8:0) [periplasm]

84. Ornithine transport via diffusion (extracellular to periplasm)
   Ornithine [extracellular space] <=> Ornithine [periplasm]

85. Phenethylamine transport via diffusion (extracellular to periplasm)
   Phenethylamine [extracellular space] <=> Phenethylamine [periplasm]

86. Phosphate transport via diffusion (extracellular to periplasm)
   Phosphate [extracellular space] <=> Phosphate [periplasm]
   Genes: k141_138_38

87. Propanal transport via diffusion (extracellular to periplasm)
   Propanal [extracellular space] <=> Propanal [periplasm]

88. Propionate transport via diffusion
   Propionate (n-C3:0) [extracellular space] <=> Propionate (n-C3:0) [periplasm]
   Genes: k141_138_38

89. L-Prolinylglycine transport via diffusion (extracellular to periplasm)
   L-Prolinylglycine [extracellular space] <=> L-Prolinylglycine [periplasm]

90. L-proline transport via diffusion (extracellular to periplasm)
   L-Proline [extracellular space] <=> L-Proline [periplasm]

91. Pyruvate transport via diffusion (extracellular to periplasm)
   Pyruvate [extracellular space] <=> Pyruvate [periplasm]
   Genes: k141_138_38

92. Ribose transport via diffusion (extracellular to periplasm)
   D-Ribose [extracellular space] <=> D-Ribose [periplasm]

93. L-rhamnose transport via diffusion (extracellular to periplasm)
   L-Rhamnose [extracellular space] <=> L-Rhamnose [periplasm]

94. Selenate transport via diffusion (extracellular to periplasm)
   Selenate [extracellular space] <=> Selenate [periplasm]

95. L-serine transport via diffusion (extracellular to periplasm)
   L-Serine [extracellular space] <=> L-Serine [periplasm]

96. Selenite transport via diffusion (extracellular to periplasm)
   Selenite [extracellular space] <=> Selenite [periplasm]

97. Sulfite transport via diffusion (extracellular to periplasm)
   Sulfite [extracellular space] <=> Sulfite [periplasm]
   Genes: k141_138_38

98. Sulfate transport via diffusion (extracellular to periplasm)
   Sulfate [extracellular space] <=> Sulfate [periplasm]
   Genes: k141_138_38 or k141_154_22

99. Sucrose transport transport via diffusion (extracellular to periplasm)
   Sucrose [extracellular space] <=> Sucrose [periplasm]

100. Taurine transport via diffusion (extracellular to periplasm)
   Taurine [extracellular space] <=> Taurine [periplasm]
   Genes: k141_138_38

101. L-threonine transport via diffusion (extracellular to periplasm)
   L-Threonine [extracellular space] <=> L-Threonine [periplasm]

102. Trehalose transport via diffusion (extracellular to periplasm)
   Trehalose [extracellular space] <=> Trehalose [periplasm]

103. Thiosulfate transport via diffusion (extracellular to periplasm)
   Thiosulfate [extracellular space] <=> Thiosulfate [periplasm]
   Genes: k141_138_38

104. Tetracycline transport via diffusion (extracellular to periplasm)
   Tetracycline [extracellular space] <=> Tetracycline [periplasm]

105. UDP-N-acetyl-D-glucosamine transport via diffusion (extracellular to periplasm)
   UDP-N-acetyl-D-glucosamine [extracellular space] <=> UDP-N-acetyl-D-glucosamine [periplasm]

106. Uric acid transport
   Urate [extracellular space] <=> Urate [periplasm]

107. Urea transport via diffusion (extracellular to periplasm)
   Urea [extracellular space] <=> Urea [periplasm]
   Genes: k141_18_31

108. L-valine transport via diffusion (extracellular to periplasm)
   L-Valine [extracellular space] <=> L-Valine [periplasm]
   Genes: k141_138_38

109. Xanthine transport via diffusion (extracellular to periplasm)
   Xanthine [extracellular space] <=> Xanthine [periplasm]

110. XMP transport via diffusion (extracellular to periplasm)
   Xanthosine 5'-phosphate [extracellular space] <=> Xanthosine 5'-phosphate [periplasm]

111. D-xylose transport via diffusion (extracellular to periplasm)
   D-Xylose [extracellular space] <=> D-Xylose [periplasm]

112. Zinc (Zn+2) transport via diffusion (extracellular to periplasm)
   Zinc [extracellular space] <=> Zinc [periplasm]
   Genes: k141_138_38

Genes: k141_138_38, k141_90_23, k141_115_26, k141_115_28, k141_29_23, k141_154_22, k141_18_31